Exchange/demand reaction in Pseudomonas aeruginosa PAO1
Subsystem of pair6_20-280GAP (csiro/PLUM), a genome-scale metabolic model of Pseudomonas aeruginosa PAO1. It holds 1 reaction.
The model file names no subsystems; reactions are grouped by the subsystem or pathway that their identifiers have in BiGG, VMH, KEGG or MetaCyc, so a group may be only a fragment of its pathway.

Boundary reactions, cytosol, closed by default: Biotin.